ME_matrix_GlcAer_WT (opencobra/cobratoolbox): Reactions with no subsystem (part 142 of 494)
Organism: an organism or community that the file does not name
61636 reactions.

- 366 EF-G.GTP + 29 EF-Tu.GTP.ala1-tRNA + 13 EF-Tu.GTP.arg1-tRNA + 32 EF-Tu.GTP.asn1-tRNA + 32 EF-Tu.GTP.asp1-tRNA + 20 EF-Tu.GTP.gln1-tRNA + EF-Tu.GTP.gln2-tRNA + 11 EF-Tu.GTP.glu1-tRNA + 48 EF-Tu.GTP.gly1-tRNA + EF-Tu.GTP.hisR-tRNA + 10 EF-Tu.GTP.ile1-tRNA + 24 EF-Tu.GTP.leu1-tRNA + 2 EF-Tu.GTP.leuU-tRNA + EF-Tu.GTP.leuZ-tRNA + 17 EF-Tu.GTP.lys1-tRNA + 3 EF-Tu.GTP.met1-tRNA + 19 EF-Tu.GTP.phe1-tRNA + EF-Tu.GTP.pro1-tRNA + 3 EF-Tu.GTP.proM-tRNA + 8 EF-Tu.GTP.ser1-tRNA + 6 EF-Tu.GTP.ser2-tRNA + 3 EF-Tu.GTP.serV-tRNA + 12 EF-Tu.GTP.thr1-tRNA + 12 EF-Tu.GTP.thr2-tRNA + 4 EF-Tu.GTP.trpT-tRNA + 29 EF-Tu.GTP.tyr1-tRNA + 11 EF-Tu.GTP.val1-tRNA + 2 EF-Tu.GTP.val2-tRNA + 12 EF-Tu.GTP.val3-tRNA + 1830 mg2 + rib_ini_b2215_1 -> rib_70_elo1_b2215_1_cplx. tl_elo_b2215_1_rib1, no gene assigned.
- 365 H2O + rib_70_elo1_b2215_1_cplx -> 365 EF-G.GDP + 365 EF-Tu.GDP + 29 ala1_tRNA + 13 arg1_tRNA + 32 asn1_tRNA + 32 asp1_tRNA + fmet_tRNA + 20 gln1_tRNA + gln2_tRNA + 11 glu1_tRNA + 48 gly1_tRNA + 730 H+ + hisR_tRNA + 10 ile1_tRNA + 24 leu1_tRNA + 2 leuU_tRNA + leuZ_tRNA + 17 lys1_tRNA + 3 met1_tRNA + 1830 mg2 + 18 phe1_tRNA + 730 Phosphate + pro1_tRNA + 3 proM_tRNA + rib_70_elo2_b2215_1_cplx + 8 ser1_tRNA + 6 ser2_tRNA + 3 serV_tRNA + 12 thr1_tRNA + 12 thr2_tRNA + 4 trpT_tRNA + 29 tyr1_tRNA + 11 val1_tRNA + 2 val2_tRNA + 12 val3_tRNA. tl_elo_b2215_1_rib2, no gene assigned.
- 7686 EF-G.GTP + 609 EF-Tu.GTP.ala1-tRNA + 273 EF-Tu.GTP.arg1-tRNA + 672 EF-Tu.GTP.asn1-tRNA + 672 EF-Tu.GTP.asp1-tRNA + 420 EF-Tu.GTP.gln1-tRNA + 21 EF-Tu.GTP.gln2-tRNA + 231 EF-Tu.GTP.glu1-tRNA + 1008 EF-Tu.GTP.gly1-tRNA + 21 EF-Tu.GTP.hisR-tRNA + 210 EF-Tu.GTP.ile1-tRNA + 504 EF-Tu.GTP.leu1-tRNA + 42 EF-Tu.GTP.leuU-tRNA + 21 EF-Tu.GTP.leuZ-tRNA + 357 EF-Tu.GTP.lys1-tRNA + 63 EF-Tu.GTP.met1-tRNA + 399 EF-Tu.GTP.phe1-tRNA + 21 EF-Tu.GTP.pro1-tRNA + 63 EF-Tu.GTP.proM-tRNA + 168 EF-Tu.GTP.ser1-tRNA + 126 EF-Tu.GTP.ser2-tRNA + 63 EF-Tu.GTP.serV-tRNA + 252 EF-Tu.GTP.thr1-tRNA + 252 EF-Tu.GTP.thr2-tRNA + 84 EF-Tu.GTP.trpT-tRNA + 609 EF-Tu.GTP.tyr1-tRNA + 231 EF-Tu.GTP.val1-tRNA + 42 EF-Tu.GTP.val2-tRNA + 252 EF-Tu.GTP.val3-tRNA + 38430 mg2 + rib_ini_b2215_21 -> rib_70_elo1_b2215_21_cplx. tl_elo_b2215_21_rib1, no gene assigned.
- 7665 H2O + rib_70_elo1_b2215_21_cplx -> 7665 EF-G.GDP + 7665 EF-Tu.GDP + 609 ala1_tRNA + 273 arg1_tRNA + 672 asn1_tRNA + 672 asp1_tRNA + 21 fmet_tRNA + 420 gln1_tRNA + 21 gln2_tRNA + 231 glu1_tRNA + 1008 gly1_tRNA + 15330 H+ + 21 hisR_tRNA + 210 ile1_tRNA + 504 leu1_tRNA + 42 leuU_tRNA + 21 leuZ_tRNA + 357 lys1_tRNA + 63 met1_tRNA + 38430 mg2 + 378 phe1_tRNA + 15330 Phosphate + 21 pro1_tRNA + 63 proM_tRNA + rib_70_elo2_b2215_21_cplx + 168 ser1_tRNA + 126 ser2_tRNA + 63 serV_tRNA + 252 thr1_tRNA + 252 thr2_tRNA + 84 trpT_tRNA + 609 tyr1_tRNA + 231 val1_tRNA + 42 val2_tRNA + 252 val3_tRNA. tl_elo_b2215_21_rib2, no gene assigned.
- 2628 EF-G.GTP + 96 EF-Tu.GTP.ala1-tRNA + 72 EF-Tu.GTP.ala2-tRNA + 144 EF-Tu.GTP.arg1-tRNA + 12 EF-Tu.GTP.argX-tRNA + 72 EF-Tu.GTP.asn1-tRNA + 156 EF-Tu.GTP.asp1-tRNA + 24 EF-Tu.GTP.cysT-tRNA + 24 EF-Tu.GTP.gln1-tRNA + 60 EF-Tu.GTP.gln2-tRNA + 156 EF-Tu.GTP.glu1-tRNA + 264 EF-Tu.GTP.gly1-tRNA + 36 EF-Tu.GTP.glyT-tRNA + 12 EF-Tu.GTP.glyU-tRNA + 48 EF-Tu.GTP.hisR-tRNA + 168 EF-Tu.GTP.ile1-tRNA + 36 EF-Tu.GTP.ile2-tRNA + 156 EF-Tu.GTP.leu1-tRNA + 24 EF-Tu.GTP.leu2-tRNA + 96 EF-Tu.GTP.leuU-tRNA + 24 EF-Tu.GTP.leuW-tRNA + 24 EF-Tu.GTP.leuZ-tRNA + 72 EF-Tu.GTP.lys1-tRNA + 72 EF-Tu.GTP.met1-tRNA + 72 EF-Tu.GTP.phe1-tRNA + 36 EF-Tu.GTP.pro1-tRNA + 24 EF-Tu.GTP.pro2-tRNA + 12 EF-Tu.GTP.proL-tRNA + 48 EF-Tu.GTP.proM-tRNA + 12 EF-Tu.GTP.ser1-tRNA + 24 EF-Tu.GTP.ser2-tRNA + 24 EF-Tu.GTP.serT-tRNA + 24 EF-Tu.GTP.serV-tRNA + 132 EF-Tu.GTP.thr1-tRNA + 12 EF-Tu.GTP.thr2-tRNA + 36 EF-Tu.GTP.thr3-tRNA + 84 EF-Tu.GTP.thrU-tRNA + 12 EF-Tu.GTP.trpT-tRNA + 12 EF-Tu.GTP.tyr1-tRNA + 60 EF-Tu.GTP.val1-tRNA + 84 EF-Tu.GTP.val2-tRNA + 72 EF-Tu.GTP.val3-tRNA + 13140 mg2 + rib_ini_b2221_12 -> rib_70_elo1_b2221_12_cplx. tl_elo_b2221_12_rib1, no gene assigned.
- 2616 H2O + rib_70_elo1_b2221_12_cplx -> 2616 EF-G.GDP + 2616 EF-Tu.GDP + 96 ala1_tRNA + 72 ala2_tRNA + 144 arg1_tRNA + 12 argX_tRNA + 72 asn1_tRNA + 156 asp1_tRNA + 24 cysT_tRNA + 12 fmet_tRNA + 24 gln1_tRNA + 60 gln2_tRNA + 156 glu1_tRNA + 264 gly1_tRNA + 36 glyT_tRNA + 12 glyU_tRNA + 5232 H+ + 48 hisR_tRNA + 168 ile1_tRNA + 36 ile2_tRNA + 156 leu1_tRNA + 24 leu2_tRNA + 96 leuU_tRNA + 24 leuW_tRNA + 24 leuZ_tRNA + 60 lys1_tRNA + 72 met1_tRNA + 13140 mg2 + 72 phe1_tRNA + 5232 Phosphate + 36 pro1_tRNA + 24 pro2_tRNA + 12 proL_tRNA + 48 proM_tRNA + rib_70_elo2_b2221_12_cplx + 12 ser1_tRNA + 24 ser2_tRNA + 24 serT_tRNA + 24 serV_tRNA + 132 thr1_tRNA + 12 thr2_tRNA + 36 thr3_tRNA + 84 thrU_tRNA + 12 trpT_tRNA + 12 tyr1_tRNA + 60 val1_tRNA + 84 val2_tRNA + 72 val3_tRNA. tl_elo_b2221_12_rib2, no gene assigned.
- 219 EF-G.GTP + 8 EF-Tu.GTP.ala1-tRNA + 6 EF-Tu.GTP.ala2-tRNA + 12 EF-Tu.GTP.arg1-tRNA + EF-Tu.GTP.argX-tRNA + 6 EF-Tu.GTP.asn1-tRNA + 13 EF-Tu.GTP.asp1-tRNA + 2 EF-Tu.GTP.cysT-tRNA + 2 EF-Tu.GTP.gln1-tRNA + 5 EF-Tu.GTP.gln2-tRNA + 13 EF-Tu.GTP.glu1-tRNA + 22 EF-Tu.GTP.gly1-tRNA + 3 EF-Tu.GTP.glyT-tRNA + EF-Tu.GTP.glyU-tRNA + 4 EF-Tu.GTP.hisR-tRNA + 14 EF-Tu.GTP.ile1-tRNA + 3 EF-Tu.GTP.ile2-tRNA + 13 EF-Tu.GTP.leu1-tRNA + 2 EF-Tu.GTP.leu2-tRNA + 8 EF-Tu.GTP.leuU-tRNA + 2 EF-Tu.GTP.leuW-tRNA + 2 EF-Tu.GTP.leuZ-tRNA + 6 EF-Tu.GTP.lys1-tRNA + 6 EF-Tu.GTP.met1-tRNA + 6 EF-Tu.GTP.phe1-tRNA + 3 EF-Tu.GTP.pro1-tRNA + 2 EF-Tu.GTP.pro2-tRNA + EF-Tu.GTP.proL-tRNA + 4 EF-Tu.GTP.proM-tRNA + EF-Tu.GTP.ser1-tRNA + 2 EF-Tu.GTP.ser2-tRNA + 2 EF-Tu.GTP.serT-tRNA + 2 EF-Tu.GTP.serV-tRNA + 11 EF-Tu.GTP.thr1-tRNA + EF-Tu.GTP.thr2-tRNA + 3 EF-Tu.GTP.thr3-tRNA + 7 EF-Tu.GTP.thrU-tRNA + EF-Tu.GTP.trpT-tRNA + EF-Tu.GTP.tyr1-tRNA + 5 EF-Tu.GTP.val1-tRNA + 7 EF-Tu.GTP.val2-tRNA + 6 EF-Tu.GTP.val3-tRNA + 1095 mg2 + rib_ini_b2221_1 -> rib_70_elo1_b2221_1_cplx. tl_elo_b2221_1_rib1, no gene assigned.
- 218 H2O + rib_70_elo1_b2221_1_cplx -> 218 EF-G.GDP + 218 EF-Tu.GDP + 8 ala1_tRNA + 6 ala2_tRNA + 12 arg1_tRNA + argX_tRNA + 6 asn1_tRNA + 13 asp1_tRNA + 2 cysT_tRNA + fmet_tRNA + 2 gln1_tRNA + 5 gln2_tRNA + 13 glu1_tRNA + 22 gly1_tRNA + 3 glyT_tRNA + glyU_tRNA + 436 H+ + 4 hisR_tRNA + 14 ile1_tRNA + 3 ile2_tRNA + 13 leu1_tRNA + 2 leu2_tRNA + 8 leuU_tRNA + 2 leuW_tRNA + 2 leuZ_tRNA + 5 lys1_tRNA + 6 met1_tRNA + 1095 mg2 + 6 phe1_tRNA + 436 Phosphate + 3 pro1_tRNA + 2 pro2_tRNA + proL_tRNA + 4 proM_tRNA + rib_70_elo2_b2221_1_cplx + ser1_tRNA + 2 ser2_tRNA + 2 serT_tRNA + 2 serV_tRNA + 11 thr1_tRNA + thr2_tRNA + 3 thr3_tRNA + 7 thrU_tRNA + trpT_tRNA + tyr1_tRNA + 5 val1_tRNA + 7 val2_tRNA + 6 val3_tRNA. tl_elo_b2221_1_rib2, no gene assigned.
- 1314 EF-G.GTP + 48 EF-Tu.GTP.ala1-tRNA + 36 EF-Tu.GTP.ala2-tRNA + 72 EF-Tu.GTP.arg1-tRNA + 6 EF-Tu.GTP.argX-tRNA + 36 EF-Tu.GTP.asn1-tRNA + 78 EF-Tu.GTP.asp1-tRNA + 12 EF-Tu.GTP.cysT-tRNA + 12 EF-Tu.GTP.gln1-tRNA + 30 EF-Tu.GTP.gln2-tRNA + 78 EF-Tu.GTP.glu1-tRNA + 132 EF-Tu.GTP.gly1-tRNA + 18 EF-Tu.GTP.glyT-tRNA + 6 EF-Tu.GTP.glyU-tRNA + 24 EF-Tu.GTP.hisR-tRNA + 84 EF-Tu.GTP.ile1-tRNA + 18 EF-Tu.GTP.ile2-tRNA + 78 EF-Tu.GTP.leu1-tRNA + 12 EF-Tu.GTP.leu2-tRNA + 48 EF-Tu.GTP.leuU-tRNA + 12 EF-Tu.GTP.leuW-tRNA + 12 EF-Tu.GTP.leuZ-tRNA + 36 EF-Tu.GTP.lys1-tRNA + 36 EF-Tu.GTP.met1-tRNA + 36 EF-Tu.GTP.phe1-tRNA + 18 EF-Tu.GTP.pro1-tRNA + 12 EF-Tu.GTP.pro2-tRNA + 6 EF-Tu.GTP.proL-tRNA + 24 EF-Tu.GTP.proM-tRNA + 6 EF-Tu.GTP.ser1-tRNA + 12 EF-Tu.GTP.ser2-tRNA + 12 EF-Tu.GTP.serT-tRNA + 12 EF-Tu.GTP.serV-tRNA + 66 EF-Tu.GTP.thr1-tRNA + 6 EF-Tu.GTP.thr2-tRNA + 18 EF-Tu.GTP.thr3-tRNA + 42 EF-Tu.GTP.thrU-tRNA + 6 EF-Tu.GTP.trpT-tRNA + 6 EF-Tu.GTP.tyr1-tRNA + 30 EF-Tu.GTP.val1-tRNA + 42 EF-Tu.GTP.val2-tRNA + 36 EF-Tu.GTP.val3-tRNA + 6570 mg2 + rib_ini_b2221_6 -> rib_70_elo1_b2221_6_cplx. tl_elo_b2221_6_rib1, no gene assigned.
- 1308 H2O + rib_70_elo1_b2221_6_cplx -> 1308 EF-G.GDP + 1308 EF-Tu.GDP + 48 ala1_tRNA + 36 ala2_tRNA + 72 arg1_tRNA + 6 argX_tRNA + 36 asn1_tRNA + 78 asp1_tRNA + 12 cysT_tRNA + 6 fmet_tRNA + 12 gln1_tRNA + 30 gln2_tRNA + 78 glu1_tRNA + 132 gly1_tRNA + 18 glyT_tRNA + 6 glyU_tRNA + 2616 H+ + 24 hisR_tRNA + 84 ile1_tRNA + 18 ile2_tRNA + 78 leu1_tRNA + 12 leu2_tRNA + 48 leuU_tRNA + 12 leuW_tRNA + 12 leuZ_tRNA + 30 lys1_tRNA + 36 met1_tRNA + 6570 mg2 + 36 phe1_tRNA + 2616 Phosphate + 18 pro1_tRNA + 12 pro2_tRNA + 6 proL_tRNA + 24 proM_tRNA + rib_70_elo2_b2221_6_cplx + 6 ser1_tRNA + 12 ser2_tRNA + 12 serT_tRNA + 12 serV_tRNA + 66 thr1_tRNA + 6 thr2_tRNA + 18 thr3_tRNA + 42 thrU_tRNA + 6 trpT_tRNA + 6 tyr1_tRNA + 30 val1_tRNA + 42 val2_tRNA + 36 val3_tRNA. tl_elo_b2221_6_rib2, no gene assigned.
- 2580 EF-G.GTP + 180 EF-Tu.GTP.ala1-tRNA + 132 EF-Tu.GTP.ala2-tRNA + 120 EF-Tu.GTP.arg1-tRNA + 24 EF-Tu.GTP.argX-tRNA + 84 EF-Tu.GTP.asn1-tRNA + 168 EF-Tu.GTP.asp1-tRNA + 60 EF-Tu.GTP.cysT-tRNA + 84 EF-Tu.GTP.gln2-tRNA + 120 EF-Tu.GTP.glu1-tRNA + 228 EF-Tu.GTP.gly1-tRNA + 60 EF-Tu.GTP.glyU-tRNA + 72 EF-Tu.GTP.hisR-tRNA + 144 EF-Tu.GTP.ile1-tRNA + 72 EF-Tu.GTP.leu1-tRNA + 24 EF-Tu.GTP.leu2-tRNA + 72 EF-Tu.GTP.leuU-tRNA + 12 EF-Tu.GTP.leuW-tRNA + 84 EF-Tu.GTP.leuZ-tRNA + 84 EF-Tu.GTP.lys1-tRNA + 120 EF-Tu.GTP.met1-tRNA + 72 EF-Tu.GTP.phe1-tRNA + 36 EF-Tu.GTP.pro1-tRNA + 12 EF-Tu.GTP.pro2-tRNA + 36 EF-Tu.GTP.proL-tRNA + 24 EF-Tu.GTP.proM-tRNA + 24 EF-Tu.GTP.ser3-tRNA + 24 EF-Tu.GTP.serT-tRNA + 12 EF-Tu.GTP.serV-tRNA + 48 EF-Tu.GTP.thr1-tRNA + 36 EF-Tu.GTP.thr2-tRNA + 24 EF-Tu.GTP.thr3-tRNA + 36 EF-Tu.GTP.thrU-tRNA + 24 EF-Tu.GTP.trpT-tRNA + 12 EF-Tu.GTP.tyr1-tRNA + 132 EF-Tu.GTP.val1-tRNA + 48 EF-Tu.GTP.val2-tRNA + 36 EF-Tu.GTP.val3-tRNA + 12900 mg2 + rib_ini_b2222_12 -> rib_70_elo1_b2222_12_cplx. tl_elo_b2222_12_rib1, no gene assigned.
- 2568 H2O + rib_70_elo1_b2222_12_cplx -> 2568 EF-G.GDP + 2568 EF-Tu.GDP + 180 ala1_tRNA + 132 ala2_tRNA + 120 arg1_tRNA + 24 argX_tRNA + 84 asn1_tRNA + 168 asp1_tRNA + 60 cysT_tRNA + 12 fmet_tRNA + 84 gln2_tRNA + 120 glu1_tRNA + 228 gly1_tRNA + 60 glyU_tRNA + 5136 H+ + 72 hisR_tRNA + 144 ile1_tRNA + 72 leu1_tRNA + 24 leu2_tRNA + 72 leuU_tRNA + 12 leuW_tRNA + 72 leuZ_tRNA + 84 lys1_tRNA + 120 met1_tRNA + 12900 mg2 + 72 phe1_tRNA + 5136 Phosphate + 36 pro1_tRNA + 12 pro2_tRNA + 36 proL_tRNA + 24 proM_tRNA + rib_70_elo2_b2222_12_cplx + 24 ser3_tRNA + 24 serT_tRNA + 12 serV_tRNA + 48 thr1_tRNA + 36 thr2_tRNA + 24 thr3_tRNA + 36 thrU_tRNA + 24 trpT_tRNA + 12 tyr1_tRNA + 132 val1_tRNA + 48 val2_tRNA + 36 val3_tRNA. tl_elo_b2222_12_rib2, no gene assigned.
- 215 EF-G.GTP + 15 EF-Tu.GTP.ala1-tRNA + 11 EF-Tu.GTP.ala2-tRNA + 10 EF-Tu.GTP.arg1-tRNA + 2 EF-Tu.GTP.argX-tRNA + 7 EF-Tu.GTP.asn1-tRNA + 14 EF-Tu.GTP.asp1-tRNA + 5 EF-Tu.GTP.cysT-tRNA + 7 EF-Tu.GTP.gln2-tRNA + 10 EF-Tu.GTP.glu1-tRNA + 19 EF-Tu.GTP.gly1-tRNA + 5 EF-Tu.GTP.glyU-tRNA + 6 EF-Tu.GTP.hisR-tRNA + 12 EF-Tu.GTP.ile1-tRNA + 6 EF-Tu.GTP.leu1-tRNA + 2 EF-Tu.GTP.leu2-tRNA + 6 EF-Tu.GTP.leuU-tRNA + EF-Tu.GTP.leuW-tRNA + 7 EF-Tu.GTP.leuZ-tRNA + 7 EF-Tu.GTP.lys1-tRNA + 10 EF-Tu.GTP.met1-tRNA + 6 EF-Tu.GTP.phe1-tRNA + 3 EF-Tu.GTP.pro1-tRNA + EF-Tu.GTP.pro2-tRNA + 3 EF-Tu.GTP.proL-tRNA + 2 EF-Tu.GTP.proM-tRNA + 2 EF-Tu.GTP.ser3-tRNA + 2 EF-Tu.GTP.serT-tRNA + EF-Tu.GTP.serV-tRNA + 4 EF-Tu.GTP.thr1-tRNA + 3 EF-Tu.GTP.thr2-tRNA + 2 EF-Tu.GTP.thr3-tRNA + 3 EF-Tu.GTP.thrU-tRNA + 2 EF-Tu.GTP.trpT-tRNA + EF-Tu.GTP.tyr1-tRNA + 11 EF-Tu.GTP.val1-tRNA + 4 EF-Tu.GTP.val2-tRNA + 3 EF-Tu.GTP.val3-tRNA + 1075 mg2 + rib_ini_b2222_1 -> rib_70_elo1_b2222_1_cplx. tl_elo_b2222_1_rib1, no gene assigned.
- 214 H2O + rib_70_elo1_b2222_1_cplx -> 214 EF-G.GDP + 214 EF-Tu.GDP + 15 ala1_tRNA + 11 ala2_tRNA + 10 arg1_tRNA + 2 argX_tRNA + 7 asn1_tRNA + 14 asp1_tRNA + 5 cysT_tRNA + fmet_tRNA + 7 gln2_tRNA + 10 glu1_tRNA + 19 gly1_tRNA + 5 glyU_tRNA + 428 H+ + 6 hisR_tRNA + 12 ile1_tRNA + 6 leu1_tRNA + 2 leu2_tRNA + 6 leuU_tRNA + leuW_tRNA + 6 leuZ_tRNA + 7 lys1_tRNA + 10 met1_tRNA + 1075 mg2 + 6 phe1_tRNA + 428 Phosphate + 3 pro1_tRNA + pro2_tRNA + 3 proL_tRNA + 2 proM_tRNA + rib_70_elo2_b2222_1_cplx + 2 ser3_tRNA + 2 serT_tRNA + serV_tRNA + 4 thr1_tRNA + 3 thr2_tRNA + 2 thr3_tRNA + 3 thrU_tRNA + 2 trpT_tRNA + tyr1_tRNA + 11 val1_tRNA + 4 val2_tRNA + 3 val3_tRNA. tl_elo_b2222_1_rib2, no gene assigned.
- 1290 EF-G.GTP + 90 EF-Tu.GTP.ala1-tRNA + 66 EF-Tu.GTP.ala2-tRNA + 60 EF-Tu.GTP.arg1-tRNA + 12 EF-Tu.GTP.argX-tRNA + 42 EF-Tu.GTP.asn1-tRNA + 84 EF-Tu.GTP.asp1-tRNA + 30 EF-Tu.GTP.cysT-tRNA + 42 EF-Tu.GTP.gln2-tRNA + 60 EF-Tu.GTP.glu1-tRNA + 114 EF-Tu.GTP.gly1-tRNA + 30 EF-Tu.GTP.glyU-tRNA + 36 EF-Tu.GTP.hisR-tRNA + 72 EF-Tu.GTP.ile1-tRNA + 36 EF-Tu.GTP.leu1-tRNA + 12 EF-Tu.GTP.leu2-tRNA + 36 EF-Tu.GTP.leuU-tRNA + 6 EF-Tu.GTP.leuW-tRNA + 42 EF-Tu.GTP.leuZ-tRNA + 42 EF-Tu.GTP.lys1-tRNA + 60 EF-Tu.GTP.met1-tRNA + 36 EF-Tu.GTP.phe1-tRNA + 18 EF-Tu.GTP.pro1-tRNA + 6 EF-Tu.GTP.pro2-tRNA + 18 EF-Tu.GTP.proL-tRNA + 12 EF-Tu.GTP.proM-tRNA + 12 EF-Tu.GTP.ser3-tRNA + 12 EF-Tu.GTP.serT-tRNA + 6 EF-Tu.GTP.serV-tRNA + 24 EF-Tu.GTP.thr1-tRNA + 18 EF-Tu.GTP.thr2-tRNA + 12 EF-Tu.GTP.thr3-tRNA + 18 EF-Tu.GTP.thrU-tRNA + 12 EF-Tu.GTP.trpT-tRNA + 6 EF-Tu.GTP.tyr1-tRNA + 66 EF-Tu.GTP.val1-tRNA + 24 EF-Tu.GTP.val2-tRNA + 18 EF-Tu.GTP.val3-tRNA + 6450 mg2 + rib_ini_b2222_6 -> rib_70_elo1_b2222_6_cplx. tl_elo_b2222_6_rib1, no gene assigned.
- 1284 H2O + rib_70_elo1_b2222_6_cplx -> 1284 EF-G.GDP + 1284 EF-Tu.GDP + 90 ala1_tRNA + 66 ala2_tRNA + 60 arg1_tRNA + 12 argX_tRNA + 42 asn1_tRNA + 84 asp1_tRNA + 30 cysT_tRNA + 6 fmet_tRNA + 42 gln2_tRNA + 60 glu1_tRNA + 114 gly1_tRNA + 30 glyU_tRNA + 2568 H+ + 36 hisR_tRNA + 72 ile1_tRNA + 36 leu1_tRNA + 12 leu2_tRNA + 36 leuU_tRNA + 6 leuW_tRNA + 36 leuZ_tRNA + 42 lys1_tRNA + 60 met1_tRNA + 6450 mg2 + 36 phe1_tRNA + 2568 Phosphate + 18 pro1_tRNA + 6 pro2_tRNA + 18 proL_tRNA + 12 proM_tRNA + rib_70_elo2_b2222_6_cplx + 12 ser3_tRNA + 12 serT_tRNA + 6 serV_tRNA + 24 thr1_tRNA + 18 thr2_tRNA + 12 thr3_tRNA + 18 thrU_tRNA + 12 trpT_tRNA + 6 tyr1_tRNA + 66 val1_tRNA + 24 val2_tRNA + 18 val3_tRNA. tl_elo_b2222_6_rib2, no gene assigned.
- 5268 EF-G.GTP + 372 EF-Tu.GTP.ala1-tRNA + 216 EF-Tu.GTP.ala2-tRNA + 144 EF-Tu.GTP.arg1-tRNA + 24 EF-Tu.GTP.argX-tRNA + 132 EF-Tu.GTP.asn1-tRNA + 132 EF-Tu.GTP.asp1-tRNA + 36 EF-Tu.GTP.cysT-tRNA + 60 EF-Tu.GTP.gln1-tRNA + 72 EF-Tu.GTP.gln2-tRNA + 132 EF-Tu.GTP.glu1-tRNA + 408 EF-Tu.GTP.gly1-tRNA + 60 EF-Tu.GTP.glyT-tRNA + 24 EF-Tu.GTP.glyU-tRNA + 72 EF-Tu.GTP.hisR-tRNA + 432 EF-Tu.GTP.ile1-tRNA + 24 EF-Tu.GTP.ile2-tRNA + 264 EF-Tu.GTP.leu1-tRNA + 108 EF-Tu.GTP.leu2-tRNA + 156 EF-Tu.GTP.leuU-tRNA + 48 EF-Tu.GTP.leuW-tRNA + 24 EF-Tu.GTP.leuZ-tRNA + 120 EF-Tu.GTP.lys1-tRNA + 312 EF-Tu.GTP.met1-tRNA + 396 EF-Tu.GTP.phe1-tRNA + 120 EF-Tu.GTP.pro1-tRNA + 24 EF-Tu.GTP.pro2-tRNA + 60 EF-Tu.GTP.proL-tRNA + 120 EF-Tu.GTP.proM-tRNA + 48 EF-Tu.GTP.ser1-tRNA + 72 EF-Tu.GTP.ser2-tRNA + 24 EF-Tu.GTP.ser3-tRNA + 24 EF-Tu.GTP.serT-tRNA + 132 EF-Tu.GTP.serV-tRNA + 96 EF-Tu.GTP.thr1-tRNA + 72 EF-Tu.GTP.thr2-tRNA + 72 EF-Tu.GTP.thr3-tRNA + 48 EF-Tu.GTP.thrU-tRNA + 108 EF-Tu.GTP.trpT-tRNA + 96 EF-Tu.GTP.tyr1-tRNA + 168 EF-Tu.GTP.val1-tRNA + 144 EF-Tu.GTP.val2-tRNA + 72 EF-Tu.GTP.val3-tRNA + 26340 mg2 + rib_ini_b2223_12 -> rib_70_elo1_b2223_12_cplx. tl_elo_b2223_12_rib1, no gene assigned.
- 5256 H2O + rib_70_elo1_b2223_12_cplx -> 5256 EF-G.GDP + 5256 EF-Tu.GDP + 372 ala1_tRNA + 216 ala2_tRNA + 144 arg1_tRNA + 24 argX_tRNA + 132 asn1_tRNA + 132 asp1_tRNA + 36 cysT_tRNA + 12 fmet_tRNA + 60 gln1_tRNA + 72 gln2_tRNA + 132 glu1_tRNA + 408 gly1_tRNA + 60 glyT_tRNA + 24 glyU_tRNA + 10512 H+ + 72 hisR_tRNA + 432 ile1_tRNA + 24 ile2_tRNA + 264 leu1_tRNA + 108 leu2_tRNA + 156 leuU_tRNA + 48 leuW_tRNA + 24 leuZ_tRNA + 120 lys1_tRNA + 312 met1_tRNA + 26340 mg2 + 384 phe1_tRNA + 10512 Phosphate + 120 pro1_tRNA + 24 pro2_tRNA + 60 proL_tRNA + 120 proM_tRNA + rib_70_elo2_b2223_12_cplx + 48 ser1_tRNA + 72 ser2_tRNA + 24 ser3_tRNA + 24 serT_tRNA + 132 serV_tRNA + 96 thr1_tRNA + 72 thr2_tRNA + 72 thr3_tRNA + 48 thrU_tRNA + 108 trpT_tRNA + 96 tyr1_tRNA + 168 val1_tRNA + 144 val2_tRNA + 72 val3_tRNA. tl_elo_b2223_12_rib2, no gene assigned.
- 439 EF-G.GTP + 31 EF-Tu.GTP.ala1-tRNA + 18 EF-Tu.GTP.ala2-tRNA + 12 EF-Tu.GTP.arg1-tRNA + 2 EF-Tu.GTP.argX-tRNA + 11 EF-Tu.GTP.asn1-tRNA + 11 EF-Tu.GTP.asp1-tRNA + 3 EF-Tu.GTP.cysT-tRNA + 5 EF-Tu.GTP.gln1-tRNA + 6 EF-Tu.GTP.gln2-tRNA + 11 EF-Tu.GTP.glu1-tRNA + 34 EF-Tu.GTP.gly1-tRNA + 5 EF-Tu.GTP.glyT-tRNA + 2 EF-Tu.GTP.glyU-tRNA + 6 EF-Tu.GTP.hisR-tRNA + 36 EF-Tu.GTP.ile1-tRNA + 2 EF-Tu.GTP.ile2-tRNA + 22 EF-Tu.GTP.leu1-tRNA + 9 EF-Tu.GTP.leu2-tRNA + 13 EF-Tu.GTP.leuU-tRNA + 4 EF-Tu.GTP.leuW-tRNA + 2 EF-Tu.GTP.leuZ-tRNA + 10 EF-Tu.GTP.lys1-tRNA + 26 EF-Tu.GTP.met1-tRNA + 33 EF-Tu.GTP.phe1-tRNA + 10 EF-Tu.GTP.pro1-tRNA + 2 EF-Tu.GTP.pro2-tRNA + 5 EF-Tu.GTP.proL-tRNA + 10 EF-Tu.GTP.proM-tRNA + 4 EF-Tu.GTP.ser1-tRNA + 6 EF-Tu.GTP.ser2-tRNA + 2 EF-Tu.GTP.ser3-tRNA + 2 EF-Tu.GTP.serT-tRNA + 11 EF-Tu.GTP.serV-tRNA + 8 EF-Tu.GTP.thr1-tRNA + 6 EF-Tu.GTP.thr2-tRNA + 6 EF-Tu.GTP.thr3-tRNA + 4 EF-Tu.GTP.thrU-tRNA + 9 EF-Tu.GTP.trpT-tRNA + 8 EF-Tu.GTP.tyr1-tRNA + 14 EF-Tu.GTP.val1-tRNA + 12 EF-Tu.GTP.val2-tRNA + 6 EF-Tu.GTP.val3-tRNA + 2195 mg2 + rib_ini_b2223_1 -> rib_70_elo1_b2223_1_cplx. tl_elo_b2223_1_rib1, no gene assigned.
- 438 H2O + rib_70_elo1_b2223_1_cplx -> 438 EF-G.GDP + 438 EF-Tu.GDP + 31 ala1_tRNA + 18 ala2_tRNA + 12 arg1_tRNA + 2 argX_tRNA + 11 asn1_tRNA + 11 asp1_tRNA + 3 cysT_tRNA + fmet_tRNA + 5 gln1_tRNA + 6 gln2_tRNA + 11 glu1_tRNA + 34 gly1_tRNA + 5 glyT_tRNA + 2 glyU_tRNA + 876 H+ + 6 hisR_tRNA + 36 ile1_tRNA + 2 ile2_tRNA + 22 leu1_tRNA + 9 leu2_tRNA + 13 leuU_tRNA + 4 leuW_tRNA + 2 leuZ_tRNA + 10 lys1_tRNA + 26 met1_tRNA + 2195 mg2 + 32 phe1_tRNA + 876 Phosphate + 10 pro1_tRNA + 2 pro2_tRNA + 5 proL_tRNA + 10 proM_tRNA + rib_70_elo2_b2223_1_cplx + 4 ser1_tRNA + 6 ser2_tRNA + 2 ser3_tRNA + 2 serT_tRNA + 11 serV_tRNA + 8 thr1_tRNA + 6 thr2_tRNA + 6 thr3_tRNA + 4 thrU_tRNA + 9 trpT_tRNA + 8 tyr1_tRNA + 14 val1_tRNA + 12 val2_tRNA + 6 val3_tRNA. tl_elo_b2223_1_rib2, no gene assigned.
- 10975 EF-G.GTP + 775 EF-Tu.GTP.ala1-tRNA + 450 EF-Tu.GTP.ala2-tRNA + 300 EF-Tu.GTP.arg1-tRNA + 50 EF-Tu.GTP.argX-tRNA + 275 EF-Tu.GTP.asn1-tRNA + 275 EF-Tu.GTP.asp1-tRNA + 75 EF-Tu.GTP.cysT-tRNA + 125 EF-Tu.GTP.gln1-tRNA + 150 EF-Tu.GTP.gln2-tRNA + 275 EF-Tu.GTP.glu1-tRNA + 850 EF-Tu.GTP.gly1-tRNA + 125 EF-Tu.GTP.glyT-tRNA + 50 EF-Tu.GTP.glyU-tRNA + 150 EF-Tu.GTP.hisR-tRNA + 900 EF-Tu.GTP.ile1-tRNA + 50 EF-Tu.GTP.ile2-tRNA + 550 EF-Tu.GTP.leu1-tRNA + 225 EF-Tu.GTP.leu2-tRNA + 325 EF-Tu.GTP.leuU-tRNA + 100 EF-Tu.GTP.leuW-tRNA + 50 EF-Tu.GTP.leuZ-tRNA + 250 EF-Tu.GTP.lys1-tRNA + 650 EF-Tu.GTP.met1-tRNA + 825 EF-Tu.GTP.phe1-tRNA + 250 EF-Tu.GTP.pro1-tRNA + 50 EF-Tu.GTP.pro2-tRNA + 125 EF-Tu.GTP.proL-tRNA + 250 EF-Tu.GTP.proM-tRNA + 100 EF-Tu.GTP.ser1-tRNA + 150 EF-Tu.GTP.ser2-tRNA + 50 EF-Tu.GTP.ser3-tRNA + 50 EF-Tu.GTP.serT-tRNA + 275 EF-Tu.GTP.serV-tRNA + 200 EF-Tu.GTP.thr1-tRNA + 150 EF-Tu.GTP.thr2-tRNA + 150 EF-Tu.GTP.thr3-tRNA + 100 EF-Tu.GTP.thrU-tRNA + 225 EF-Tu.GTP.trpT-tRNA + 200 EF-Tu.GTP.tyr1-tRNA + 350 EF-Tu.GTP.val1-tRNA + 300 EF-Tu.GTP.val2-tRNA + 150 EF-Tu.GTP.val3-tRNA + 54875 mg2 + rib_ini_b2223_25 -> rib_70_elo1_b2223_25_cplx. tl_elo_b2223_25_rib1, no gene assigned.
- 10950 H2O + rib_70_elo1_b2223_25_cplx -> 10950 EF-G.GDP + 10950 EF-Tu.GDP + 775 ala1_tRNA + 450 ala2_tRNA + 300 arg1_tRNA + 50 argX_tRNA + 275 asn1_tRNA + 275 asp1_tRNA + 75 cysT_tRNA + 25 fmet_tRNA + 125 gln1_tRNA + 150 gln2_tRNA + 275 glu1_tRNA + 850 gly1_tRNA + 125 glyT_tRNA + 50 glyU_tRNA + 21900 H+ + 150 hisR_tRNA + 900 ile1_tRNA + 50 ile2_tRNA + 550 leu1_tRNA + 225 leu2_tRNA + 325 leuU_tRNA + 100 leuW_tRNA + 50 leuZ_tRNA + 250 lys1_tRNA + 650 met1_tRNA + 54875 mg2 + 800 phe1_tRNA + 21900 Phosphate + 250 pro1_tRNA + 50 pro2_tRNA + 125 proL_tRNA + 250 proM_tRNA + rib_70_elo2_b2223_25_cplx + 100 ser1_tRNA + 150 ser2_tRNA + 50 ser3_tRNA + 50 serT_tRNA + 275 serV_tRNA + 200 thr1_tRNA + 150 thr2_tRNA + 150 thr3_tRNA + 100 thrU_tRNA + 225 trpT_tRNA + 200 tyr1_tRNA + 350 val1_tRNA + 300 val2_tRNA + 150 val3_tRNA. tl_elo_b2223_25_rib2, no gene assigned.
- 4323 EF-G.GTP + 517 EF-Tu.GTP.ala1-tRNA + 220 EF-Tu.GTP.ala2-tRNA + 143 EF-Tu.GTP.arg1-tRNA + 11 EF-Tu.GTP.argX-tRNA + 176 EF-Tu.GTP.asn1-tRNA + 165 EF-Tu.GTP.asp1-tRNA + 55 EF-Tu.GTP.cysT-tRNA + 121 EF-Tu.GTP.gln1-tRNA + 77 EF-Tu.GTP.gln2-tRNA + 198 EF-Tu.GTP.glu1-tRNA + 275 EF-Tu.GTP.gly1-tRNA + 66 EF-Tu.GTP.glyT-tRNA + 143 EF-Tu.GTP.glyU-tRNA + 66 EF-Tu.GTP.hisR-tRNA + 275 EF-Tu.GTP.ile1-tRNA + 198 EF-Tu.GTP.leu1-tRNA + 33 EF-Tu.GTP.leu2-tRNA + 99 EF-Tu.GTP.leuU-tRNA + 22 EF-Tu.GTP.leuW-tRNA + 77 EF-Tu.GTP.leuZ-tRNA + 198 EF-Tu.GTP.lys1-tRNA + 121 EF-Tu.GTP.met1-tRNA + 110 EF-Tu.GTP.phe1-tRNA + 44 EF-Tu.GTP.pro1-tRNA + 22 EF-Tu.GTP.pro2-tRNA + 44 EF-Tu.GTP.proL-tRNA + 11 EF-Tu.GTP.proM-tRNA + 22 EF-Tu.GTP.ser1-tRNA + 44 EF-Tu.GTP.ser2-tRNA + 11 EF-Tu.GTP.ser3-tRNA + 44 EF-Tu.GTP.serT-tRNA + 121 EF-Tu.GTP.serV-tRNA + 77 EF-Tu.GTP.thr1-tRNA + 22 EF-Tu.GTP.thr2-tRNA + 55 EF-Tu.GTP.thr3-tRNA + 55 EF-Tu.GTP.thrU-tRNA + 66 EF-Tu.GTP.tyr1-tRNA + 176 EF-Tu.GTP.val1-tRNA + 99 EF-Tu.GTP.val2-tRNA + 44 EF-Tu.GTP.val3-tRNA + 21615 mg2 + rib_ini_b2224_11 -> rib_70_elo1_b2224_11_cplx. tl_elo_b2224_11_rib1, no gene assigned.
- 4312 H2O + rib_70_elo1_b2224_11_cplx -> 4312 EF-G.GDP + 4312 EF-Tu.GDP + 517 ala1_tRNA + 220 ala2_tRNA + 143 arg1_tRNA + 11 argX_tRNA + 165 asn1_tRNA + 165 asp1_tRNA + 55 cysT_tRNA + 11 fmet_tRNA + 121 gln1_tRNA + 77 gln2_tRNA + 198 glu1_tRNA + 275 gly1_tRNA + 66 glyT_tRNA + 143 glyU_tRNA + 8624 H+ + 66 hisR_tRNA + 275 ile1_tRNA + 198 leu1_tRNA + 33 leu2_tRNA + 99 leuU_tRNA + 22 leuW_tRNA + 77 leuZ_tRNA + 198 lys1_tRNA + 121 met1_tRNA + 21615 mg2 + 110 phe1_tRNA + 8624 Phosphate + 44 pro1_tRNA + 22 pro2_tRNA + 44 proL_tRNA + 11 proM_tRNA + rib_70_elo2_b2224_11_cplx + 22 ser1_tRNA + 44 ser2_tRNA + 11 ser3_tRNA + 44 serT_tRNA + 121 serV_tRNA + 77 thr1_tRNA + 22 thr2_tRNA + 55 thr3_tRNA + 55 thrU_tRNA + 66 tyr1_tRNA + 176 val1_tRNA + 99 val2_tRNA + 44 val3_tRNA. tl_elo_b2224_11_rib2, no gene assigned.
- 393 EF-G.GTP + 47 EF-Tu.GTP.ala1-tRNA + 20 EF-Tu.GTP.ala2-tRNA + 13 EF-Tu.GTP.arg1-tRNA + EF-Tu.GTP.argX-tRNA + 16 EF-Tu.GTP.asn1-tRNA + 15 EF-Tu.GTP.asp1-tRNA + 5 EF-Tu.GTP.cysT-tRNA + 11 EF-Tu.GTP.gln1-tRNA + 7 EF-Tu.GTP.gln2-tRNA + 18 EF-Tu.GTP.glu1-tRNA + 25 EF-Tu.GTP.gly1-tRNA + 6 EF-Tu.GTP.glyT-tRNA + 13 EF-Tu.GTP.glyU-tRNA + 6 EF-Tu.GTP.hisR-tRNA + 25 EF-Tu.GTP.ile1-tRNA + 18 EF-Tu.GTP.leu1-tRNA + 3 EF-Tu.GTP.leu2-tRNA + 9 EF-Tu.GTP.leuU-tRNA + 2 EF-Tu.GTP.leuW-tRNA + 7 EF-Tu.GTP.leuZ-tRNA + 18 EF-Tu.GTP.lys1-tRNA + 11 EF-Tu.GTP.met1-tRNA + 10 EF-Tu.GTP.phe1-tRNA + 4 EF-Tu.GTP.pro1-tRNA + 2 EF-Tu.GTP.pro2-tRNA + 4 EF-Tu.GTP.proL-tRNA + EF-Tu.GTP.proM-tRNA + 2 EF-Tu.GTP.ser1-tRNA + 4 EF-Tu.GTP.ser2-tRNA + EF-Tu.GTP.ser3-tRNA + 4 EF-Tu.GTP.serT-tRNA + 11 EF-Tu.GTP.serV-tRNA + 7 EF-Tu.GTP.thr1-tRNA + 2 EF-Tu.GTP.thr2-tRNA + 5 EF-Tu.GTP.thr3-tRNA + 5 EF-Tu.GTP.thrU-tRNA + 6 EF-Tu.GTP.tyr1-tRNA + 16 EF-Tu.GTP.val1-tRNA + 9 EF-Tu.GTP.val2-tRNA + 4 EF-Tu.GTP.val3-tRNA + 1965 mg2 + rib_ini_b2224_1 -> rib_70_elo1_b2224_1_cplx. tl_elo_b2224_1_rib1, no gene assigned.
- 392 H2O + rib_70_elo1_b2224_1_cplx -> 392 EF-G.GDP + 392 EF-Tu.GDP + 47 ala1_tRNA + 20 ala2_tRNA + 13 arg1_tRNA + argX_tRNA + 15 asn1_tRNA + 15 asp1_tRNA + 5 cysT_tRNA + fmet_tRNA + 11 gln1_tRNA + 7 gln2_tRNA + 18 glu1_tRNA + 25 gly1_tRNA + 6 glyT_tRNA + 13 glyU_tRNA + 784 H+ + 6 hisR_tRNA + 25 ile1_tRNA + 18 leu1_tRNA + 3 leu2_tRNA + 9 leuU_tRNA + 2 leuW_tRNA + 7 leuZ_tRNA + 18 lys1_tRNA + 11 met1_tRNA + 1965 mg2 + 10 phe1_tRNA + 784 Phosphate + 4 pro1_tRNA + 2 pro2_tRNA + 4 proL_tRNA + proM_tRNA + rib_70_elo2_b2224_1_cplx + 2 ser1_tRNA + 4 ser2_tRNA + ser3_tRNA + 4 serT_tRNA + 11 serV_tRNA + 7 thr1_tRNA + 2 thr2_tRNA + 5 thr3_tRNA + 5 thrU_tRNA + 6 tyr1_tRNA + 16 val1_tRNA + 9 val2_tRNA + 4 val3_tRNA. tl_elo_b2224_1_rib2, no gene assigned.
- 9039 EF-G.GTP + 1081 EF-Tu.GTP.ala1-tRNA + 460 EF-Tu.GTP.ala2-tRNA + 299 EF-Tu.GTP.arg1-tRNA + 23 EF-Tu.GTP.argX-tRNA + 368 EF-Tu.GTP.asn1-tRNA + 345 EF-Tu.GTP.asp1-tRNA + 115 EF-Tu.GTP.cysT-tRNA + 253 EF-Tu.GTP.gln1-tRNA + 161 EF-Tu.GTP.gln2-tRNA + 414 EF-Tu.GTP.glu1-tRNA + 575 EF-Tu.GTP.gly1-tRNA + 138 EF-Tu.GTP.glyT-tRNA + 299 EF-Tu.GTP.glyU-tRNA + 138 EF-Tu.GTP.hisR-tRNA + 575 EF-Tu.GTP.ile1-tRNA + 414 EF-Tu.GTP.leu1-tRNA + 69 EF-Tu.GTP.leu2-tRNA + 207 EF-Tu.GTP.leuU-tRNA + 46 EF-Tu.GTP.leuW-tRNA + 161 EF-Tu.GTP.leuZ-tRNA + 414 EF-Tu.GTP.lys1-tRNA + 253 EF-Tu.GTP.met1-tRNA + 230 EF-Tu.GTP.phe1-tRNA + 92 EF-Tu.GTP.pro1-tRNA + 46 EF-Tu.GTP.pro2-tRNA + 92 EF-Tu.GTP.proL-tRNA + 23 EF-Tu.GTP.proM-tRNA + 46 EF-Tu.GTP.ser1-tRNA + 92 EF-Tu.GTP.ser2-tRNA + 23 EF-Tu.GTP.ser3-tRNA + 92 EF-Tu.GTP.serT-tRNA + 253 EF-Tu.GTP.serV-tRNA + 161 EF-Tu.GTP.thr1-tRNA + 46 EF-Tu.GTP.thr2-tRNA + 115 EF-Tu.GTP.thr3-tRNA + 115 EF-Tu.GTP.thrU-tRNA + 138 EF-Tu.GTP.tyr1-tRNA + 368 EF-Tu.GTP.val1-tRNA + 207 EF-Tu.GTP.val2-tRNA + 92 EF-Tu.GTP.val3-tRNA + 45195 mg2 + rib_ini_b2224_23 -> rib_70_elo1_b2224_23_cplx. tl_elo_b2224_23_rib1, no gene assigned.
- 9016 H2O + rib_70_elo1_b2224_23_cplx -> 9016 EF-G.GDP + 9016 EF-Tu.GDP + 1081 ala1_tRNA + 460 ala2_tRNA + 299 arg1_tRNA + 23 argX_tRNA + 345 asn1_tRNA + 345 asp1_tRNA + 115 cysT_tRNA + 23 fmet_tRNA + 253 gln1_tRNA + 161 gln2_tRNA + 414 glu1_tRNA + 575 gly1_tRNA + 138 glyT_tRNA + 299 glyU_tRNA + 18032 H+ + 138 hisR_tRNA + 575 ile1_tRNA + 414 leu1_tRNA + 69 leu2_tRNA + 207 leuU_tRNA + 46 leuW_tRNA + 161 leuZ_tRNA + 414 lys1_tRNA + 253 met1_tRNA + 45195 mg2 + 230 phe1_tRNA + 18032 Phosphate + 92 pro1_tRNA + 46 pro2_tRNA + 92 proL_tRNA + 23 proM_tRNA + rib_70_elo2_b2224_23_cplx + 46 ser1_tRNA + 92 ser2_tRNA + 23 ser3_tRNA + 92 serT_tRNA + 253 serV_tRNA + 161 thr1_tRNA + 46 thr2_tRNA + 115 thr3_tRNA + 115 thrU_tRNA + 138 tyr1_tRNA + 368 val1_tRNA + 207 val2_tRNA + 92 val3_tRNA. tl_elo_b2224_23_rib2, no gene assigned.
- 3346 EF-G.GTP + 168 EF-Tu.GTP.ala1-tRNA + 98 EF-Tu.GTP.ala2-tRNA + 98 EF-Tu.GTP.arg1-tRNA + 14 EF-Tu.GTP.argU-tRNA + 14 EF-Tu.GTP.argX-tRNA + 140 EF-Tu.GTP.asn1-tRNA + 154 EF-Tu.GTP.asp1-tRNA + 42 EF-Tu.GTP.cysT-tRNA + 98 EF-Tu.GTP.gln1-tRNA + 14 EF-Tu.GTP.gln2-tRNA + 266 EF-Tu.GTP.glu1-tRNA + 294 EF-Tu.GTP.gly1-tRNA + 28 EF-Tu.GTP.glyU-tRNA + 154 EF-Tu.GTP.hisR-tRNA + 126 EF-Tu.GTP.ile1-tRNA + 196 EF-Tu.GTP.leu1-tRNA + 42 EF-Tu.GTP.leu2-tRNA + 42 EF-Tu.GTP.leuU-tRNA + 28 EF-Tu.GTP.leuZ-tRNA + 224 EF-Tu.GTP.lys1-tRNA + 98 EF-Tu.GTP.met1-tRNA + 112 EF-Tu.GTP.phe1-tRNA + 84 EF-Tu.GTP.pro1-tRNA + 42 EF-Tu.GTP.proL-tRNA + 28 EF-Tu.GTP.proM-tRNA + 14 EF-Tu.GTP.ser1-tRNA + 28 EF-Tu.GTP.ser3-tRNA + 28 EF-Tu.GTP.serT-tRNA + 42 EF-Tu.GTP.serV-tRNA + 56 EF-Tu.GTP.thr1-tRNA + 42 EF-Tu.GTP.thr2-tRNA + 42 EF-Tu.GTP.thr3-tRNA + 14 EF-Tu.GTP.thrU-tRNA + 56 EF-Tu.GTP.trpT-tRNA + 84 EF-Tu.GTP.tyr1-tRNA + 252 EF-Tu.GTP.val1-tRNA + 70 EF-Tu.GTP.val2-tRNA + 14 EF-Tu.GTP.val3-tRNA + 16730 mg2 + rib_ini_b2232_14 -> rib_70_elo1_b2232_14_cplx. tl_elo_b2232_14_rib1, no gene assigned.
- 3332 H2O + rib_70_elo1_b2232_14_cplx -> 3332 EF-G.GDP + 3332 EF-Tu.GDP + 168 ala1_tRNA + 98 ala2_tRNA + 98 arg1_tRNA + 14 argU_tRNA + 14 argX_tRNA + 140 asn1_tRNA + 154 asp1_tRNA + 42 cysT_tRNA + 14 fmet_tRNA + 98 gln1_tRNA + 14 gln2_tRNA + 266 glu1_tRNA + 294 gly1_tRNA + 28 glyU_tRNA + 6664 H+ + 154 hisR_tRNA + 126 ile1_tRNA + 196 leu1_tRNA + 42 leu2_tRNA + 42 leuU_tRNA + 28 leuZ_tRNA + 210 lys1_tRNA + 98 met1_tRNA + 16730 mg2 + 112 phe1_tRNA + 6664 Phosphate + 84 pro1_tRNA + 42 proL_tRNA + 28 proM_tRNA + rib_70_elo2_b2232_14_cplx + 14 ser1_tRNA + 28 ser3_tRNA + 28 serT_tRNA + 42 serV_tRNA + 56 thr1_tRNA + 42 thr2_tRNA + 42 thr3_tRNA + 14 thrU_tRNA + 56 trpT_tRNA + 84 tyr1_tRNA + 252 val1_tRNA + 70 val2_tRNA + 14 val3_tRNA. tl_elo_b2232_14_rib2, no gene assigned.
- 239 EF-G.GTP + 12 EF-Tu.GTP.ala1-tRNA + 7 EF-Tu.GTP.ala2-tRNA + 7 EF-Tu.GTP.arg1-tRNA + EF-Tu.GTP.argU-tRNA + EF-Tu.GTP.argX-tRNA + 10 EF-Tu.GTP.asn1-tRNA + 11 EF-Tu.GTP.asp1-tRNA + 3 EF-Tu.GTP.cysT-tRNA + 7 EF-Tu.GTP.gln1-tRNA + EF-Tu.GTP.gln2-tRNA + 19 EF-Tu.GTP.glu1-tRNA + 21 EF-Tu.GTP.gly1-tRNA + 2 EF-Tu.GTP.glyU-tRNA + 11 EF-Tu.GTP.hisR-tRNA + 9 EF-Tu.GTP.ile1-tRNA + 14 EF-Tu.GTP.leu1-tRNA + 3 EF-Tu.GTP.leu2-tRNA + 3 EF-Tu.GTP.leuU-tRNA + 2 EF-Tu.GTP.leuZ-tRNA + 16 EF-Tu.GTP.lys1-tRNA + 7 EF-Tu.GTP.met1-tRNA + 8 EF-Tu.GTP.phe1-tRNA + 6 EF-Tu.GTP.pro1-tRNA + 3 EF-Tu.GTP.proL-tRNA + 2 EF-Tu.GTP.proM-tRNA + EF-Tu.GTP.ser1-tRNA + 2 EF-Tu.GTP.ser3-tRNA + 2 EF-Tu.GTP.serT-tRNA + 3 EF-Tu.GTP.serV-tRNA + 4 EF-Tu.GTP.thr1-tRNA + 3 EF-Tu.GTP.thr2-tRNA + 3 EF-Tu.GTP.thr3-tRNA + EF-Tu.GTP.thrU-tRNA + 4 EF-Tu.GTP.trpT-tRNA + 6 EF-Tu.GTP.tyr1-tRNA + 18 EF-Tu.GTP.val1-tRNA + 5 EF-Tu.GTP.val2-tRNA + EF-Tu.GTP.val3-tRNA + 1195 mg2 + rib_ini_b2232_1 -> rib_70_elo1_b2232_1_cplx. tl_elo_b2232_1_rib1, no gene assigned.
- 238 H2O + rib_70_elo1_b2232_1_cplx -> 238 EF-G.GDP + 238 EF-Tu.GDP + 12 ala1_tRNA + 7 ala2_tRNA + 7 arg1_tRNA + argU_tRNA + argX_tRNA + 10 asn1_tRNA + 11 asp1_tRNA + 3 cysT_tRNA + fmet_tRNA + 7 gln1_tRNA + gln2_tRNA + 19 glu1_tRNA + 21 gly1_tRNA + 2 glyU_tRNA + 476 H+ + 11 hisR_tRNA + 9 ile1_tRNA + 14 leu1_tRNA + 3 leu2_tRNA + 3 leuU_tRNA + 2 leuZ_tRNA + 15 lys1_tRNA + 7 met1_tRNA + 1195 mg2 + 8 phe1_tRNA + 476 Phosphate + 6 pro1_tRNA + 3 proL_tRNA + 2 proM_tRNA + rib_70_elo2_b2232_1_cplx + ser1_tRNA + 2 ser3_tRNA + 2 serT_tRNA + 3 serV_tRNA + 4 thr1_tRNA + 3 thr2_tRNA + 3 thr3_tRNA + thrU_tRNA + 4 trpT_tRNA + 6 tyr1_tRNA + 18 val1_tRNA + 5 val2_tRNA + val3_tRNA. tl_elo_b2232_1_rib2, no gene assigned.
- 1673 EF-G.GTP + 84 EF-Tu.GTP.ala1-tRNA + 49 EF-Tu.GTP.ala2-tRNA + 49 EF-Tu.GTP.arg1-tRNA + 7 EF-Tu.GTP.argU-tRNA + 7 EF-Tu.GTP.argX-tRNA + 70 EF-Tu.GTP.asn1-tRNA + 77 EF-Tu.GTP.asp1-tRNA + 21 EF-Tu.GTP.cysT-tRNA + 49 EF-Tu.GTP.gln1-tRNA + 7 EF-Tu.GTP.gln2-tRNA + 133 EF-Tu.GTP.glu1-tRNA + 147 EF-Tu.GTP.gly1-tRNA + 14 EF-Tu.GTP.glyU-tRNA + 77 EF-Tu.GTP.hisR-tRNA + 63 EF-Tu.GTP.ile1-tRNA + 98 EF-Tu.GTP.leu1-tRNA + 21 EF-Tu.GTP.leu2-tRNA + 21 EF-Tu.GTP.leuU-tRNA + 14 EF-Tu.GTP.leuZ-tRNA + 112 EF-Tu.GTP.lys1-tRNA + 49 EF-Tu.GTP.met1-tRNA + 56 EF-Tu.GTP.phe1-tRNA + 42 EF-Tu.GTP.pro1-tRNA + 21 EF-Tu.GTP.proL-tRNA + 14 EF-Tu.GTP.proM-tRNA + 7 EF-Tu.GTP.ser1-tRNA + 14 EF-Tu.GTP.ser3-tRNA + 14 EF-Tu.GTP.serT-tRNA + 21 EF-Tu.GTP.serV-tRNA + 28 EF-Tu.GTP.thr1-tRNA + 21 EF-Tu.GTP.thr2-tRNA + 21 EF-Tu.GTP.thr3-tRNA + 7 EF-Tu.GTP.thrU-tRNA + 28 EF-Tu.GTP.trpT-tRNA + 42 EF-Tu.GTP.tyr1-tRNA + 126 EF-Tu.GTP.val1-tRNA + 35 EF-Tu.GTP.val2-tRNA + 7 EF-Tu.GTP.val3-tRNA + 8365 mg2 + rib_ini_b2232_7 -> rib_70_elo1_b2232_7_cplx. tl_elo_b2232_7_rib1, no gene assigned.
- 1666 H2O + rib_70_elo1_b2232_7_cplx -> 1666 EF-G.GDP + 1666 EF-Tu.GDP + 84 ala1_tRNA + 49 ala2_tRNA + 49 arg1_tRNA + 7 argU_tRNA + 7 argX_tRNA + 70 asn1_tRNA + 77 asp1_tRNA + 21 cysT_tRNA + 7 fmet_tRNA + 49 gln1_tRNA + 7 gln2_tRNA + 133 glu1_tRNA + 147 gly1_tRNA + 14 glyU_tRNA + 3332 H+ + 77 hisR_tRNA + 63 ile1_tRNA + 98 leu1_tRNA + 21 leu2_tRNA + 21 leuU_tRNA + 14 leuZ_tRNA + 105 lys1_tRNA + 49 met1_tRNA + 8365 mg2 + 56 phe1_tRNA + 3332 Phosphate + 42 pro1_tRNA + 21 proL_tRNA + 14 proM_tRNA + rib_70_elo2_b2232_7_cplx + 7 ser1_tRNA + 14 ser3_tRNA + 14 serT_tRNA + 21 serV_tRNA + 28 thr1_tRNA + 21 thr2_tRNA + 21 thr3_tRNA + 7 thrU_tRNA + 28 trpT_tRNA + 42 tyr1_tRNA + 126 val1_tRNA + 35 val2_tRNA + 7 val3_tRNA. tl_elo_b2232_7_rib2, no gene assigned.
- 760 EF-G.GTP + 40 EF-Tu.GTP.ala1-tRNA + 22 EF-Tu.GTP.ala2-tRNA + 40 EF-Tu.GTP.arg1-tRNA + 35 EF-Tu.GTP.asn1-tRNA + 51 EF-Tu.GTP.asp1-tRNA + 11 EF-Tu.GTP.cysT-tRNA + 28 EF-Tu.GTP.gln1-tRNA + 5 EF-Tu.GTP.gln2-tRNA + 46 EF-Tu.GTP.glu1-tRNA + 39 EF-Tu.GTP.gly1-tRNA + 3 EF-Tu.GTP.glyT-tRNA + 6 EF-Tu.GTP.glyU-tRNA + 20 EF-Tu.GTP.hisR-tRNA + 49 EF-Tu.GTP.ile1-tRNA + EF-Tu.GTP.ile2-tRNA + 64 EF-Tu.GTP.leu1-tRNA + 4 EF-Tu.GTP.leu2-tRNA + 6 EF-Tu.GTP.leuU-tRNA + EF-Tu.GTP.leuW-tRNA + 42 EF-Tu.GTP.lys1-tRNA + 15 EF-Tu.GTP.met1-tRNA + 28 EF-Tu.GTP.phe1-tRNA + 28 EF-Tu.GTP.pro1-tRNA + EF-Tu.GTP.pro2-tRNA + 2 EF-Tu.GTP.proM-tRNA + 14 EF-Tu.GTP.ser1-tRNA + 11 EF-Tu.GTP.ser2-tRNA + 7 EF-Tu.GTP.ser3-tRNA + 4 EF-Tu.GTP.serT-tRNA + 13 EF-Tu.GTP.serV-tRNA + 21 EF-Tu.GTP.thr1-tRNA + 4 EF-Tu.GTP.thr2-tRNA + 9 EF-Tu.GTP.thr3-tRNA + 5 EF-Tu.GTP.thrU-tRNA + 5 EF-Tu.GTP.trpT-tRNA + 41 EF-Tu.GTP.tyr1-tRNA + 24 EF-Tu.GTP.val1-tRNA + 5 EF-Tu.GTP.val2-tRNA + 10 EF-Tu.GTP.val3-tRNA + 3800 mg2 + rib_ini_b2234_1 -> rib_70_elo1_b2234_1_cplx. tl_elo_b2234_1_rib1, no gene assigned.
- 759 H2O + rib_70_elo1_b2234_1_cplx -> 759 EF-G.GDP + 759 EF-Tu.GDP + 40 ala1_tRNA + 22 ala2_tRNA + 40 arg1_tRNA + 35 asn1_tRNA + 51 asp1_tRNA + 11 cysT_tRNA + fmet_tRNA + 28 gln1_tRNA + 5 gln2_tRNA + 46 glu1_tRNA + 39 gly1_tRNA + 3 glyT_tRNA + 6 glyU_tRNA + 1518 H+ + 20 hisR_tRNA + 48 ile1_tRNA + ile2_tRNA + 64 leu1_tRNA + 4 leu2_tRNA + 6 leuU_tRNA + leuW_tRNA + 42 lys1_tRNA + 15 met1_tRNA + 3800 mg2 + 28 phe1_tRNA + 1518 Phosphate + 28 pro1_tRNA + pro2_tRNA + 2 proM_tRNA + rib_70_elo2_b2234_1_cplx + 14 ser1_tRNA + 11 ser2_tRNA + 7 ser3_tRNA + 4 serT_tRNA + 13 serV_tRNA + 21 thr1_tRNA + 4 thr2_tRNA + 9 thr3_tRNA + 5 thrU_tRNA + 5 trpT_tRNA + 41 tyr1_tRNA + 24 val1_tRNA + 5 val2_tRNA + 10 val3_tRNA. tl_elo_b2234_1_rib2, no gene assigned.
- 16720 EF-G.GTP + 880 EF-Tu.GTP.ala1-tRNA + 484 EF-Tu.GTP.ala2-tRNA + 880 EF-Tu.GTP.arg1-tRNA + 770 EF-Tu.GTP.asn1-tRNA + 1122 EF-Tu.GTP.asp1-tRNA + 242 EF-Tu.GTP.cysT-tRNA + 616 EF-Tu.GTP.gln1-tRNA + 110 EF-Tu.GTP.gln2-tRNA + 1012 EF-Tu.GTP.glu1-tRNA + 858 EF-Tu.GTP.gly1-tRNA + 66 EF-Tu.GTP.glyT-tRNA + 132 EF-Tu.GTP.glyU-tRNA + 440 EF-Tu.GTP.hisR-tRNA + 1078 EF-Tu.GTP.ile1-tRNA + 22 EF-Tu.GTP.ile2-tRNA + 1408 EF-Tu.GTP.leu1-tRNA + 88 EF-Tu.GTP.leu2-tRNA + 132 EF-Tu.GTP.leuU-tRNA + 22 EF-Tu.GTP.leuW-tRNA + 924 EF-Tu.GTP.lys1-tRNA + 330 EF-Tu.GTP.met1-tRNA + 616 EF-Tu.GTP.phe1-tRNA + 616 EF-Tu.GTP.pro1-tRNA + 22 EF-Tu.GTP.pro2-tRNA + 44 EF-Tu.GTP.proM-tRNA + 308 EF-Tu.GTP.ser1-tRNA + 242 EF-Tu.GTP.ser2-tRNA + 154 EF-Tu.GTP.ser3-tRNA + 88 EF-Tu.GTP.serT-tRNA + 286 EF-Tu.GTP.serV-tRNA + 462 EF-Tu.GTP.thr1-tRNA + 88 EF-Tu.GTP.thr2-tRNA + 198 EF-Tu.GTP.thr3-tRNA + 110 EF-Tu.GTP.thrU-tRNA + 110 EF-Tu.GTP.trpT-tRNA + 902 EF-Tu.GTP.tyr1-tRNA + 528 EF-Tu.GTP.val1-tRNA + 110 EF-Tu.GTP.val2-tRNA + 220 EF-Tu.GTP.val3-tRNA + 83600 mg2 + rib_ini_b2234_22 -> rib_70_elo1_b2234_22_cplx. tl_elo_b2234_22_rib1, no gene assigned.
- 16698 H2O + rib_70_elo1_b2234_22_cplx -> 16698 EF-G.GDP + 16698 EF-Tu.GDP + 880 ala1_tRNA + 484 ala2_tRNA + 880 arg1_tRNA + 770 asn1_tRNA + 1122 asp1_tRNA + 242 cysT_tRNA + 22 fmet_tRNA + 616 gln1_tRNA + 110 gln2_tRNA + 1012 glu1_tRNA + 858 gly1_tRNA + 66 glyT_tRNA + 132 glyU_tRNA + 33396 H+ + 440 hisR_tRNA + 1056 ile1_tRNA + 22 ile2_tRNA + 1408 leu1_tRNA + 88 leu2_tRNA + 132 leuU_tRNA + 22 leuW_tRNA + 924 lys1_tRNA + 330 met1_tRNA + 83600 mg2 + 616 phe1_tRNA + 33396 Phosphate + 616 pro1_tRNA + 22 pro2_tRNA + 44 proM_tRNA + rib_70_elo2_b2234_22_cplx + 308 ser1_tRNA + 242 ser2_tRNA + 154 ser3_tRNA + 88 serT_tRNA + 286 serV_tRNA + 462 thr1_tRNA + 88 thr2_tRNA + 198 thr3_tRNA + 110 thrU_tRNA + 110 trpT_tRNA + 902 tyr1_tRNA + 528 val1_tRNA + 110 val2_tRNA + 220 val3_tRNA. tl_elo_b2234_22_rib2, no gene assigned.
- 33440 EF-G.GTP + 1760 EF-Tu.GTP.ala1-tRNA + 968 EF-Tu.GTP.ala2-tRNA + 1760 EF-Tu.GTP.arg1-tRNA + 1540 EF-Tu.GTP.asn1-tRNA + 2244 EF-Tu.GTP.asp1-tRNA + 484 EF-Tu.GTP.cysT-tRNA + 1232 EF-Tu.GTP.gln1-tRNA + 220 EF-Tu.GTP.gln2-tRNA + 2024 EF-Tu.GTP.glu1-tRNA + 1716 EF-Tu.GTP.gly1-tRNA + 132 EF-Tu.GTP.glyT-tRNA + 264 EF-Tu.GTP.glyU-tRNA + 880 EF-Tu.GTP.hisR-tRNA + 2156 EF-Tu.GTP.ile1-tRNA + 44 EF-Tu.GTP.ile2-tRNA + 2816 EF-Tu.GTP.leu1-tRNA + 176 EF-Tu.GTP.leu2-tRNA + 264 EF-Tu.GTP.leuU-tRNA + 44 EF-Tu.GTP.leuW-tRNA + 1848 EF-Tu.GTP.lys1-tRNA + 660 EF-Tu.GTP.met1-tRNA + 1232 EF-Tu.GTP.phe1-tRNA + 1232 EF-Tu.GTP.pro1-tRNA + 44 EF-Tu.GTP.pro2-tRNA + 88 EF-Tu.GTP.proM-tRNA + 616 EF-Tu.GTP.ser1-tRNA + 484 EF-Tu.GTP.ser2-tRNA + 308 EF-Tu.GTP.ser3-tRNA + 176 EF-Tu.GTP.serT-tRNA + 572 EF-Tu.GTP.serV-tRNA + 924 EF-Tu.GTP.thr1-tRNA + 176 EF-Tu.GTP.thr2-tRNA + 396 EF-Tu.GTP.thr3-tRNA + 220 EF-Tu.GTP.thrU-tRNA + 220 EF-Tu.GTP.trpT-tRNA + 1804 EF-Tu.GTP.tyr1-tRNA + 1056 EF-Tu.GTP.val1-tRNA + 220 EF-Tu.GTP.val2-tRNA + 440 EF-Tu.GTP.val3-tRNA + 167200 mg2 + rib_ini_b2234_44 -> rib_70_elo1_b2234_44_cplx. tl_elo_b2234_44_rib1, no gene assigned.
- 33396 H2O + rib_70_elo1_b2234_44_cplx -> 33396 EF-G.GDP + 33396 EF-Tu.GDP + 1760 ala1_tRNA + 968 ala2_tRNA + 1760 arg1_tRNA + 1540 asn1_tRNA + 2244 asp1_tRNA + 484 cysT_tRNA + 44 fmet_tRNA + 1232 gln1_tRNA + 220 gln2_tRNA + 2024 glu1_tRNA + 1716 gly1_tRNA + 132 glyT_tRNA + 264 glyU_tRNA + 66792 H+ + 880 hisR_tRNA + 2112 ile1_tRNA + 44 ile2_tRNA + 2816 leu1_tRNA + 176 leu2_tRNA + 264 leuU_tRNA + 44 leuW_tRNA + 1848 lys1_tRNA + 660 met1_tRNA + 167200 mg2 + 1232 phe1_tRNA + 66792 Phosphate + 1232 pro1_tRNA + 44 pro2_tRNA + 88 proM_tRNA + rib_70_elo2_b2234_44_cplx + 616 ser1_tRNA + 484 ser2_tRNA + 308 ser3_tRNA + 176 serT_tRNA + 572 serV_tRNA + 924 thr1_tRNA + 176 thr2_tRNA + 396 thr3_tRNA + 220 thrU_tRNA + 220 trpT_tRNA + 1804 tyr1_tRNA + 1056 val1_tRNA + 220 val2_tRNA + 440 val3_tRNA. tl_elo_b2234_44_rib2, no gene assigned.
- 4125 EF-G.GTP + 198 EF-Tu.GTP.ala1-tRNA + 44 EF-Tu.GTP.ala2-tRNA + 187 EF-Tu.GTP.arg1-tRNA + 187 EF-Tu.GTP.asn1-tRNA + 275 EF-Tu.GTP.asp1-tRNA + 55 EF-Tu.GTP.cysT-tRNA + 231 EF-Tu.GTP.gln1-tRNA + 22 EF-Tu.GTP.gln2-tRNA + 352 EF-Tu.GTP.glu1-tRNA + 121 EF-Tu.GTP.gly1-tRNA + 22 EF-Tu.GTP.glyU-tRNA + 88 EF-Tu.GTP.hisR-tRNA + 297 EF-Tu.GTP.ile1-tRNA + 11 EF-Tu.GTP.ile2-tRNA + 286 EF-Tu.GTP.leu1-tRNA + 44 EF-Tu.GTP.leu2-tRNA + 66 EF-Tu.GTP.leuU-tRNA + 11 EF-Tu.GTP.leuW-tRNA + 176 EF-Tu.GTP.lys1-tRNA + 88 EF-Tu.GTP.met1-tRNA + 187 EF-Tu.GTP.phe1-tRNA + 132 EF-Tu.GTP.pro1-tRNA + 11 EF-Tu.GTP.pro2-tRNA + 77 EF-Tu.GTP.ser1-tRNA + 55 EF-Tu.GTP.ser2-tRNA + 22 EF-Tu.GTP.ser3-tRNA + 22 EF-Tu.GTP.serT-tRNA + 110 EF-Tu.GTP.serV-tRNA + 143 EF-Tu.GTP.thr1-tRNA + 33 EF-Tu.GTP.thr2-tRNA + 44 EF-Tu.GTP.thr3-tRNA + 77 EF-Tu.GTP.trpT-tRNA + 176 EF-Tu.GTP.tyr1-tRNA + 88 EF-Tu.GTP.val1-tRNA + 88 EF-Tu.GTP.val2-tRNA + 99 EF-Tu.GTP.val3-tRNA + 20625 mg2 + rib_ini_b2235_11 -> rib_70_elo1_b2235_11_cplx. tl_elo_b2235_11_rib1, no gene assigned.